1262915.0 (lanl/friendlyNets): Fatty Acid Degradation
Organism: Phascolarctobacterium sp. CAG:266
9 reactions and 3 genes.
The model file names no subsystems; reactions are grouped by the subsystem or pathway that their identifiers have in BiGG, VMH, KEGG or MetaCyc, so a group may be only a fragment of its pathway.

1. Octanoyl-CoA:oxygen 2-oxidoreductase (rxn02679_c0), EC 1.3.3.6, 1.3.99.-, 1.3.99.13
   FAD + Octanoyl-CoA + H+ <=> FADH2 + (2E)-Octenoyl-CoA  (cytosol)
   Genes: CDB35614.1

2. (S)-3-Hydroxybutanoyl-CoA:NAD+ oxidoreductase (rxn01451_c0), EC 1.1.1.211, 1.1.1.35
   (S)-3-Hydroxybutyryl-CoA + NAD <=> Acetoacetyl-CoA + NADH + H+  (cytosol)
   Genes: CDB34903.1

3. Acetyl-CoA:acetyl-CoA C-acetyltransferase (rxn00178_c0), EC 2.3.1.9
   2 Acetyl-CoA <=> CoA + Acetoacetyl-CoA  (cytosol)
   Genes: CDB34476.1 or CDB34476.1

4. Lauroyl-CoA:(acceptor) 2,3-oxidoreductase (rxn02720_c0), EC 1.3.3.6, 1.3.99.-, 1.3.99.13
   Lauroyl-CoA + FAD + H+ <=> (2E)-Dodecenoyl-CoA + FADH2  (cytosol)
   Genes: CDB35614.1

5. Decanoyl-CoA:(acceptor) 2,3-oxidoreductase (rxn03253_c0), EC 1.3.3.6, 1.3.99.-, 1.3.99.13
   Decanoyl-CoA + FAD + H+ <=> FADH2 + (2E)-Decenoyl-CoA  (cytosol)
   Genes: CDB35614.1

6. Palmitoyl-CoA:oxygen 2-oxidoreductase (rxn00946_c0), EC 1.3.3.6, 1.3.8.9, 1.3.99.-
   FAD + H+ + Palmitoyl-CoA <=> FADH2 + (2E)-Hexadecenoyl-CoA  (cytosol)
   Genes: CDB35614.1

7. Hexanoyl-CoA:(acceptor) 2,3-oxidoreductase (rxn03251_c0), EC 1.3.3.6, 1.3.8.1, 1.3.99.-
   FAD + H+ + Hexanoyl-CoA <=> (2E)-Hexenoyl-CoA + FADH2  (cytosol)
   Genes: CDB35614.1

8. (S)-3-Hydroxybutanoyl-CoA hydro-lyase (rxn02167_c0), EC 4.2.1.-, 4.2.1.17, 4.2.1.55
   (S)-3-Hydroxybutyryl-CoA <=> H2O + Crotonyl-CoA  (cytosol)
   Genes: CDB34903.1

9. Butanoyl-CoA:oxygen 2-oxidoreductase (rxn00872_c0), EC 1.3.3.6, 1.3.8.1, 1.3.99.-
   Crotonyl-CoA + FADH2 => Butyryl-CoA + FAD + H+  (cytosol)
   Genes: CDB35614.1